Reactions with no subsystem in Saccharomyces cerevisiae S288C (part 5 of 18)
Subsystem of ecYeast9-basic (HanhanXioyoge/ECOMAP), a genome-scale metabolic model of Saccharomyces cerevisiae S288C. It holds 3087 reactions and 883 genes.

reaction | equation | compartment | EC | gene rule | PMID
r_2252: 2-enoyl-CoA hydratase (3-hydroxyoctadecanoyl-CoA) | H2O + trans-octadec-2-enoyl-CoA => 3-hydroxyoctadecanoyl-CoA | peroxisome | 1.1.1.n12, 4.2.1.119 | FOX2 | -
r_2269: 3-hydroxyacyl-CoA dehydrogenase (3-oxooctadecanoyl-CoA) | 3-hydroxyoctadecanoyl-CoA + NAD => 3-oxooctadecanoyl-CoA + H+ + NADH | peroxisome | 1.1.1.n12, 4.2.1.119 | FOX2 | -
r_0100: acetyl-CoA C-acyltransferase (palmitoyl-CoA) | 3-oxooctadecanoyl-CoA + CoA => acetyl-CoA + palmitoyl-CoA | peroxisome | 2.3.1.16 | POT1 | -
r_0123: acyl-CoA oxidase (hexadecanoyl-CoA) | oxygen + palmitoyl-CoA => hexadec-2-enoyl-CoA + hydrogen peroxide | peroxisome | 1.3.3.6 | POX1 | -
r_2251: 2-enoyl-CoA hydratase (3-hydroxyhexadecanoyl-CoA) | H2O + hexadec-2-enoyl-CoA => (S)-3-hydroxypalmitoyl-CoA | peroxisome | 1.1.1.n12, 4.2.1.119 | FOX2 | -
r_2268: 3-hydroxyacyl-CoA dehydrogenase (3-oxohexadecanoyl-CoA) | (S)-3-hydroxypalmitoyl-CoA + NAD => 3-oxopalmitoyl-CoA + H+ + NADH | peroxisome | 1.1.1.n12, 4.2.1.119 | FOX2 | -
r_0102: acetyl-CoA C-acyltransferase (myristoyl-CoA) | 3-oxopalmitoyl-CoA + CoA => acetyl-CoA + myristoyl-CoA | peroxisome | 2.3.1.16 | POT1 | -
r_0125: acyl-CoA oxidase (tetradecanoyl-CoA) | myristoyl-CoA + oxygen => hydrogen peroxide + trans-tetradec-2-enoyl-CoA | peroxisome | 1.3.3.6 | POX1 | -
r_2250: 2-enoyl-CoA hydratase (3-hydroxytetradecanoyl-CoA) | H2O + trans-tetradec-2-enoyl-CoA => (S)-3-hydroxytetradecanoyl-CoA | peroxisome | 1.1.1.n12, 4.2.1.119 | FOX2 | -
r_0057: 3-hydroxyacyl-CoA dehydrogenase (3-oxotetradecanoyl-CoA) | (S)-3-hydroxytetradecanoyl-CoA + NAD => 3-oxotetradecanoyl-CoA + H+ + NADH | peroxisome | 1.1.1.n12, 4.2.1.119 | FOX2 | -
r_0105: acetyl-CoA C-acyltransferase (lauroyl-CoA) | 3-oxotetradecanoyl-CoA + CoA => acetyl-CoA + lauroyl-CoA | peroxisome | 2.3.1.16 | POT1 | -
r_0121: acyl-CoA oxidase (dodecanoyl-CoA) | lauroyl-CoA + oxygen => hydrogen peroxide + trans-dodec-2-enoyl-CoA | peroxisome | 1.3.3.6 | POX1 | -
r_2249: 2-enoyl-CoA hydratase (3-hydroxydodecanoyl-CoA) | H2O + trans-dodec-2-enoyl-CoA => (R)-3-hydroxylauroyl-CoA | peroxisome | 1.1.1.n12, 4.2.1.119 | FOX2 | -
r_2267: 3-hydroxyacyl-CoA dehydrogenase (3-oxododecanoyl-CoA) | (R)-3-hydroxylauroyl-CoA + NAD => 3-oxolauroyl-CoA + H+ + NADH | peroxisome | 1.1.1.n12, 4.2.1.119 | FOX2 | -
r_0107: acetyl-CoA C-acyltransferase (decanoyl-CoA) | 3-oxolauroyl-CoA + CoA => acetyl-CoA + decanoyl-CoA | peroxisome | 2.3.1.16 | POT1 | -
r_0120: acyl-CoA oxidase (decanoyl-CoA) | decanoyl-CoA + oxygen => hydrogen peroxide + trans-dec-2-enoyl-CoA | peroxisome | 1.3.3.6 | POX1 | -
r_2248: 2-enoyl-CoA hydratase (3-hydroxydecanoyl-CoA) | H2O + trans-dec-2-enoyl-CoA => (R)-3-hydroxydecanoyl-CoA | peroxisome | 1.1.1.n12, 4.2.1.119 | FOX2 | -
r_2266: 3-hydroxyacyl-CoA dehydrogenase (3-oxodecanoyl-CoA) | (R)-3-hydroxydecanoyl-CoA + NAD => 3-oxodecanoyl-CoA + H+ + NADH | peroxisome | 1.1.1.n12, 4.2.1.119 | FOX2 | -
r_0106: acetyl-CoA C-acyltransferase (octanoyl-CoA) | 3-oxodecanoyl-CoA + CoA => acetyl-CoA + octanoyl-CoA | peroxisome | 2.3.1.16 | POT1 | -
r_0410_REV: fatty-acid--CoA ligase (octanoate) (reversible) | AMP + diphosphate + octanoyl-CoA => ATP + CoA + octanoate | peroxisome | 6.2.1.3 | FAA2 | -
r_0410: fatty-acid--CoA ligase (octanoate) | ATP + CoA + octanoate => AMP + diphosphate + octanoyl-CoA | peroxisome | 6.2.1.3 | FAA2 | -
r_0850: peroxisomal acyl-CoA thioesterase | H2O + octanoyl-CoA => CoA + H+ + octanoate | peroxisome | 3.1.2.2 | TES1 | -
r_2238: acyl-CoA oxidase (octanoyl-CoA) | octanoyl-CoA + oxygen => hydrogen peroxide + trans-oct-2-enoyl-CoA | peroxisome | 1.3.3.6 | POX1 | -
r_2256: 2-enoyl-CoA hydratase (3-hydroxyoctanoyl-CoA) | 4 H+ + H2O + trans-oct-2-enoyl-CoA => (R)-3-hydroxyoctanoyl-CoA | peroxisome | 1.1.1.n12, 4.2.1.119 | FOX2 | -
r_2273: 3-hydroxyacyl-CoA dehydrogenase (3-oxooctanoyl-CoA) | NAD + (R)-3-hydroxyoctanoyl-CoA => H+ + NADH + 3-oxooctanoyl-CoA | peroxisome | 1.1.1.n12, 4.2.1.119 | FOX2 | -
r_2285: acetyl-CoA C-acyltransferase (hexanoyl-CoA) | CoA + 3-oxooctanoyl-CoA => acetyl-CoA + hexanoyl-CoA | peroxisome | 2.3.1.16 | POT1 | -
r_2233: peroxisomal acyl-CoA thioesterase (6:0) | H2O + hexanoyl-CoA => CoA + 5 H+ + hexanoate | peroxisome | 3.1.2.2 | TES1 | -
r_2237: acyl-CoA oxidase (hexanoyl-CoA) | oxygen + hexanoyl-CoA => hydrogen peroxide + trans-hex-2-enoyl-CoA | peroxisome | 1.3.3.6 | POX1 | -
r_2255: 2-enoyl-CoA hydratase (3-hydroxyhexanoyl-CoA) | H2O + trans-hex-2-enoyl-CoA => (R)-3-hydroxyhexanoyl-CoA | peroxisome | 1.1.1.n12, 4.2.1.119 | FOX2 | -
r_2272: 3-hydroxyacyl-CoA dehydrogenase (3-oxohexanoyl-CoA) | NAD + (R)-3-hydroxyhexanoyl-CoA => H+ + NADH + 3-oxohexanoyl-CoA | peroxisome | 1.1.1.n12, 4.2.1.119 | FOX2 | -
r_2284: acetyl-CoA C-acyltransferase (butanoyl-CoA) | CoA + 3-oxohexanoyl-CoA => acetyl-CoA + butanoyl-CoA | peroxisome | 2.3.1.16 | POT1 | -
r_2232: peroxisomal acyl-CoA thioesterase (4:0) | H2O + butanoyl-CoA => CoA + 5 H+ + butyrate | peroxisome | 3.1.2.2 | TES1 | -
r_2236: acyl-CoA oxidase (butanoyl-CoA) | oxygen + butanoyl-CoA => hydrogen peroxide + but-2-enoyl-CoA | peroxisome | 1.3.3.6 | POX1 | -
r_2254: 2-enoyl-CoA hydratase (3-hydroxybutanoyl-CoA) | H2O + but-2-enoyl-CoA => 4 H+ + (R)-3-hydroxybutanoyl-CoA | peroxisome | 1.1.1.n12, 4.2.1.119 | FOX2 | -
r_2271: 3-hydroxyacyl-CoA dehydrogenase (3-oxobutanoyl-CoA) | NAD + (R)-3-hydroxybutanoyl-CoA => H+ + NADH + acetoacetyl-CoA | peroxisome | 1.1.1.n12, 4.2.1.119 | FOX2 | -
r_2283: acetyl-CoA C-acyltransferase (acetyl-CoA) | CoA + acetoacetyl-CoA => 2 acetyl-CoA | peroxisome | 2.3.1.16 | POT1 | -
r_0399_REV: fatty-acid--CoA ligase (decanoate) (reversible) | AMP + decanoyl-CoA + diphosphate => ATP + CoA + decanoate | peroxisome | 6.2.1.3 | FAA2 | -
r_0399: fatty-acid--CoA ligase (decanoate) | ATP + CoA + decanoate => AMP + decanoyl-CoA + diphosphate | peroxisome | 6.2.1.3 | FAA2 | -
r_0844: peroxisomal acyl-CoA thioesterase | decanoyl-CoA + H2O => CoA + decanoate + H+ | peroxisome | 3.1.2.2 | TES1 | -
r_0400_REV: fatty-acid--CoA ligase (dodecanoate) (reversible) | AMP + diphosphate + lauroyl-CoA => ATP + CoA + laurate | peroxisome | 6.2.1.3 | FAA2 | -
r_0400: fatty-acid--CoA ligase (dodecanoate) | ATP + CoA + laurate => AMP + diphosphate + lauroyl-CoA | peroxisome | 6.2.1.3 | FAA2 | -
r_0845: peroxisomal acyl-CoA thioesterase | H2O + lauroyl-CoA => CoA + H+ + laurate | peroxisome | 3.1.2.2 | TES1 | -
r_0412_REV: fatty-acid--CoA ligase (tetradecanoate) (reversible) | AMP + diphosphate + myristoyl-CoA => ATP + CoA + myristate | peroxisome | 6.2.1.3 | FAA2 | -
r_0412: fatty-acid--CoA ligase (tetradecanoate) | ATP + CoA + myristate => AMP + diphosphate + myristoyl-CoA | peroxisome | 6.2.1.3 | FAA2 | -
r_0848: peroxisomal acyl-CoA thioesterase | H2O + myristoyl-CoA => CoA + H+ + myristate | peroxisome | 3.1.2.2 | TES1 | -
r_0402_REV: fatty-acid--CoA ligase (hexadecanoate) (reversible) | AMP + diphosphate + palmitoyl-CoA => ATP + CoA + palmitate | peroxisome | 6.2.1.3 | FAA2 | -
r_0402: fatty-acid--CoA ligase (hexadecanoate) | ATP + CoA + palmitate => AMP + diphosphate + palmitoyl-CoA | peroxisome | 6.2.1.3 | FAA2 | -
r_0847: peroxisomal acyl-CoA thioesterase | H2O + palmitoyl-CoA => CoA + H+ + palmitate | peroxisome | 3.1.2.2 | TES1 | -
r_0849: peroxisomal acyl-CoA thioesterase | H2O + stearoyl-CoA => CoA + H+ + stearate | peroxisome | 3.1.2.2 | TES1 | -
r_2207: fatty-acid--CoA ligase (octadecanoate), peroxisome | ATP + CoA + stearate => AMP + diphosphate + stearoyl-CoA | peroxisome | 6.2.1.3 | FAA2 | -
r_2207_REV: fatty-acid--CoA ligase (octadecanoate), peroxisome (reversible) | AMP + diphosphate + stearoyl-CoA => ATP + CoA + stearate | peroxisome | 6.2.1.3 | FAA2 | -
r_0143: adenosine monophosphate deaminase | AMP + H+ + H2O => ammonium + IMP | cytoplasm | 3.5.4.6 | AMD1 | -
r_0147: adenylate cyclase | ATP => 3',5'-cyclic + diphosphate | cytoplasm | 4.6.1.1 | CYR1 | -
r_0033: 3',5'-cyclic-nucleotide phosphodiesterase | 3',5'-cyclic + H2O => AMP + H+ | cytoplasm | 3.1.4.17, 3.1.4.53 | PDE1 or PDE2 | -
r_0148: adenylate kinase | AMP + ATP => 2 ADP | cytoplasm | 2.7.4.3 | FAP7 or ADK1 | -
r_0149: adenylate kinase | AMP + ATP => 2 ADP | mitochondrion | 2.7.4.10 | ADK2 | -
r_0150: adenylate kinase (GTP) | AMP + GTP => ADP + GDP | mitochondrion | 2.7.4.10 | ADK2 | -
r_0150_REV: adenylate kinase (GTP) (reversible) | ADP + GDP => AMP + GTP | mitochondrion | 2.7.4.10 | ADK2 | -
r_0155: ADP-ribose 2,3-cyclic phosphodiesterase | 2',3'-cyclic + H2O => adenosine 2'-phosphate + H+ | cytoplasm | 3.1.4.37 | CPD1 | -
r_4495: alkaline phosphatase | adenosine 2'-phosphate + H2O => adenosine + phosphate | cytoplasm | 3.1.3.- | - | -
r_0165: mitochondrial alcohol dehydrogenase | acetaldehyde + H+ + NADH => ethanol + NAD | mitochondrion | 1.1.1.1 | ADH4 or ADH3 | -
r_4629: alcohol acyltransferase (hexanoyl-CoA) | ethanol + hexanoyl-CoA => CoA + ethyl hexanoate | mitochondrion | 2.3.1.84 | EHT1 or EEB1 | -
r_4629_REV: alcohol acyltransferase (hexanoyl-CoA) (reversible) | CoA + ethyl hexanoate => ethanol + hexanoyl-CoA | mitochondrion | 2.3.1.84 | EHT1 or EEB1 | -
r_4630: alcohol acyltransferase (octanoyl-CoA) | ethanol + octanoyl-CoA => CoA + ethyl octanoate | mitochondrion | 2.3.1.84 | EHT1 or EEB1 | -
r_4630_REV: alcohol acyltransferase (octanoyl-CoA) (reversible) | CoA + ethyl octanoate => ethanol + octanoyl-CoA | mitochondrion | 2.3.1.84 | EHT1 or EEB1 | -
r_4631: alcohol acyltransferase (butyryl-CoA) | ethanol + butanoyl-CoA => CoA + ethyl butanoate | mitochondrion | 2.3.1.84 | EHT1 or EEB1 | -
r_4631_REV: alcohol acyltransferase (butyryl-CoA) (reversible) | CoA + ethyl butanoate => ethanol + butanoyl-CoA | mitochondrion | 2.3.1.84 | EHT1 or EEB1 | -
r_4633: alcohol acyltransferase (decanoyl-CoA) | ethanol + decanoyl-CoA => CoA + ethyl decanoate | mitochondrion | 2.3.1.84 | EHT1 or EEB1 | -
r_4633_REV: alcohol acyltransferase (decanoyl-CoA) (reversible) | CoA + ethyl decanoate => ethanol + decanoyl-CoA | mitochondrion | 2.3.1.84 | EHT1 or EEB1 | -
r_4680: alcohol acyltransferase (propionyl-CoA) | ethanol + propionyl-CoA => CoA + ethyl propionate | mitochondrion | 2.3.1.84 | EHT1 or EEB1 | -
r_4680_REV: alcohol acyltransferase (propionyl-CoA) (reversible) | CoA + ethyl propionate => ethanol + propionyl-CoA | mitochondrion | 2.3.1.84 | EHT1 or EEB1 | -
r_0167: aldehyde dehydrogenase (2-methylbutanol, NAD) | 2-methylbutanal + H+ + NADH => 2-methylbutanol + NAD | mitochondrion | 1.1.1.1 | ADH4 or ADH3 | -
r_0170: aldehyde dehydrogenase (2-phenylethanol, NAD) | H+ + NADH + phenylacetaldehyde => 2-phenylethanol + NAD | mitochondrion | 1.1.1.1 | ADH4 or ADH3 | -
r_0174: aldehyde dehydrogenase (acetylaldehyde, NAD) | acetaldehyde + H2O + NAD => acetate + 2 H+ + NADH | mitochondrion | 1.2.1.5 | ALD4 | -
r_0176: aldehyde dehydrogenase (indole-3-acetaldehyde, NAD) | H2O + indol-3-ylacetaldehyde + NAD => 2 H+ + indole-3-acetate + NADH | mitochondrion | 1.2.1.5 | ALD4 | -
r_0180: aldehyde dehydrogenase (isoamyl alcohol, NAD) | 3-methylbutanal + H+ + NADH => isoamylol + NAD | mitochondrion | 1.1.1.1 | ADH4 or ADH3 | -
r_0183: aldehyde dehydrogenase (isobutyl alcohol, NAD) | H+ + isobutyraldehyde + NADH => isobutanol + NAD | mitochondrion | 1.1.1.1 | ADH4 or ADH3 | -
r_0187: aldehyde dehydrogenase (tryptophol, NAD) | H+ + indol-3-ylacetaldehyde + NADH => NAD + tryptophol | mitochondrion | 1.1.1.1 | ADH4 or ADH3 | -
r_0192: alpha 1,2-mannosyltransferase | beta-D-mannosyldiacetylchitobiosyldiphosphodolichol + GDP-alpha-D-mannose + H+ => alpha-D-mannosyl-beta-D-mannosyldiacetylchitobiosyldiphosphodolichol + GDP | Golgi | 2.4.1.- | KTR4 or KTR3 or KRE2 or YUR1 or KTR2 or KTR5 or KTR1 or KTR6 | -
r_0193: alpha,alpha-trehalase | H2O + trehalose => 2 D-glucose | vacuole | 3.2.1.28 | ATH1 or NTH2 | -
r_0198: alpha-glucosidase | H2O + maltose => 2 D-glucose | cytoplasm | 3.2.1.10, 3.2.1.20 | MAL32 or IMA1 or MAL12 or IMA3 or IMA5 or IMA4 | -
r_0199: amidase | 4-guanidinobutanamide + H2O => 4-guanidinobutanoic acid + ammonium | cytoplasm | 6.3.5.7 | AMD2 or HER2 | -
r_0201: Aminobutyraldehyde dehydrogenase | 4-aminobutanal + H2O + NAD => gamma-aminobutyrate + 2 H+ + NADH | mitochondrion | 1.2.1.5 | ALD4 | -
r_0204_REV: Ap4A hydrolase (reversible) | 2 ADP + 2 H+ => H2O + P(1),P(4)-bis(5'-adenosyl) tetraphosphate | cytoplasm | 3.6.1.29 | HNT2 | -
r_0204: Ap4A hydrolase | H2O + P(1),P(4)-bis(5'-adenosyl) tetraphosphate => 2 ADP + 2 H+ | cytoplasm | 3.6.1.29 | HNT2 | -
r_0205: arabinose reductase | H+ + L-arabinose + NADPH => L-arabinitol + NADP(+) | cytoplasm | 1.1.1.-, 1.1.1.21 | GRE3 | -
r_4489: L-arabinitol:NAD+ 4-oxidoreductase (L-xylulose-forming) | L-arabinitol + NAD => H+ + NADH + L-xylulose | cytoplasm | 1.1.1.12 | - | -
r_0210: arginyl-tRNA synthetase | ATP + L-arginine + tRNA(Arg) => AMP + Arg-tRNA(Arg) + diphosphate | mitochondrion | 6.1.1.19 | MSR1 | -
r_0213: asparaginyl-tRNA synthetase, miotchondrial | ATP + L-asparagine + tRNA(Asn) => AMP + Asn-tRNA(Asn) + diphosphate | mitochondrion | 6.1.1.22 | SLM5 | -
r_0222: ATP adenylyltransferase | ADP + ATP + H+ => P(1),P(4)-bis(5'-adenosyl) tetraphosphate + phosphate | cytoplasm | 2.7.7.5, 2.7.7.53 | APA2 | -
r_0223: ATP adenylyltransferase | ADP + GTP + H+ => P1-(5'-adenosyl),P4-(5'-guanosyl) tetraphosphate + phosphate | cytoplasm | 2.7.7.53 | APA1 | -
r_0224: ATP adenylyltransferase | GDP + GTP + H+ => P(1),P(4)-bis(5'-guanosyl) tetraphosphate + phosphate | cytoplasm | 2.7.7.53 | APA1 | -
r_0235: C-3 sterol dehydrogenase (4-methylzymosterol) | 4beta-methylzymosterol-4alpha-carboxylic acid + NAD => 3-dehydro-4-methylzymosterol + CO2 + NADH | cytoplasm | 1.1.1.170 | ERG26 | -
r_0236: C-3 sterol keto reductase (4-methylzymosterol) | 3-dehydro-4-methylzymosterol + H+ + NADPH => 4alpha-methylzymosterol + NADP(+) | cytoplasm | 1.1.1.270 | ERG27 | -
r_0238: C-4 methyl sterol oxidase | 4alpha-methylzymosterol + H+ + NADPH + oxygen => H2O + NADP(+) + zymosterol intermediate 1a | cytoplasm | 1.14.13.72 | ERG25 | -
r_0239: C-4 methyl sterol oxidase | H+ + NADPH + oxygen + zymosterol intermediate 1a => 2 H2O + NADP(+) + zymosterol intermediate 1b | cytoplasm | 1.14.13.72 | ERG25 | -
r_0240: C-4 methyl sterol oxidase | NADPH + oxygen + zymosterol intermediate 1b => H2O + NADP(+) + zymosterol intermediate 1c | cytoplasm | 1.14.13.72 | ERG25 | -
r_0244: C-s24 sterol reductase | ergosta-5,7,22,24(28)-tetraen-3beta-ol + H+ + NADPH => ergosterol + NADP(+) | endoplasmic reticulum | 1.3.1.71 | ERG4 | -
r_0254: carnitine O-acetyltransferase | CoA + O-acetylcarnitine => (R)-carnitine + acetyl-CoA | mitochondrion | 2.3.1.7 | CAT2 | -
r_0255: catalase | 2 hydrogen peroxide => 2 H2O + oxygen | cytoplasm | 1.11.1.6 | CTT1 | -
r_0256: catalase | 2 hydrogen peroxide => 2 H2O + oxygen | peroxisome | 1.11.1.6 | CTA1 | -
r_0320: D-arabinose 1-dehydrogenase (NAD) | D-arabinose + NAD => D-arabinono-1,4-lactone + H+ + NADH | cytoplasm | 1.1.1.116 | ARA2 | -
r_0323: D-sorbitol dehydrogenase (D-fructose producing) | D-glucitol + NAD => D-fructose + H+ + NADH | cytoplasm | 1.1.1.14 | SOR2 or SOR1 | -
r_0332: deoxyribokinase | 2-deoxy-D-ribose + ATP => 2-deoxy-D-ribose 5-phosphate + ADP + H+ | cytoplasm | 2.7.1.15 | RBK1 | -
r_0345: dihydrofolate reductase | dihydrofolic acid + H+ + NADPH => NADP(+) + THF | mitochondrion | 1.5.1.3 | DFR1 | -
r_0347: dihydroneopterin aldolase | 7,8-dihydroneopterin => 2-amino-6-(hydroxymethyl)-7,8-dihydropteridin-4-ol + glycolaldehyde | mitochondrion | 2.5.1.15, 2.7.6.3, 4.1.2.25 | FOL1 | -
r_0017: 2-amino-4-hydroxy-6-hydroxymethyldihydropteridine diphosphokinase | 2-amino-6-(hydroxymethyl)-7,8-dihydropteridin-4-ol + ATP => (2-amino-4-hydroxy-7,8-dihydropteridin-6-yl)methyl trihydrogen diphosphate + AMP + H+ | mitochondrion | 2.5.1.15, 2.7.6.3, 4.1.2.25 | FOL1 | -
r_0351: dihydropteroate synthase | (2-amino-4-hydroxy-7,8-dihydropteridin-6-yl)methyl trihydrogen diphosphate + 4-aminobenzoate => 7,8-dihydropteroate + diphosphate | mitochondrion | 2.5.1.15, 2.7.6.3, 4.1.2.25 | FOL1 | -
r_0350: dihydropteroate synthase | 2-amino-6-(hydroxymethyl)-7,8-dihydropteridin-4-ol + 4-aminobenzoate => 7,8-dihydropteroate + H2O | mitochondrion | 2.5.1.15, 2.7.6.3, 4.1.2.25 | FOL1 | -
r_0365: endopolygalacturonase | H2O + pectin => D-galacturonate | extracellular | 3.2.1.15 | PGU1 | -
r_0368: ethanolamine kinase | ATP + ethanolamine => ADP + H+ + O-phosphoethanolamine | cytoplasm | 2.7.1.32, 2.7.1.82 | EKI1 or CKI1 | -
r_0370: exo-1,3-beta-glucan glucohydrase | (1->3)-beta-D-glucan + H2O => D-glucose | extracellular | 3.2.1.58, 3.2.1.6 | EXG2 or BGL2 or EXG1 or DSE4 or SPR1 | -
r_4420_REV: alpha-glucosidase (reversible) | D-fructose + D-glucose => H2O + turanose | extracellular | 3.2.1.20 | MAL32 or MAL12 | -
r_4420: alpha-glucosidase | H2O + turanose => D-fructose + D-glucose | extracellular | 3.2.1.20 | MAL32 or MAL12 | -
r_0464: glucan 1,4-alpha-glucosidase, vacuole | glycogen + H2O => D-glucose | vacuole | 3.2.1.3 | SGA1 | -
r_0497: glycerophosphodiester phosphodiesterase (glycerophosphocholine) | H2O + sn-glycero-3-phosphocholine => choline + glycerol 3-phosphate + H+ | cytoplasm | 3.1.4.46 | GDE1 | -
r_0273: choline kinase | ATP + choline => ADP + choline phosphate + H+ | cytoplasm | 2.7.1.32 | CKI1 | -
r_0524: GTP cyclohydrolase I | GTP + H2O => 7,8-dihydroneopterin 3'-triphosphate + formate + H+ | cytoplasm | 3.5.4.16 | FOL2 | -
r_0188: alkaline phosphatase (dihydroneopterin) | 7,8-dihydroneopterin 3'-triphosphate + 3 H2O => 7,8-dihydroneopterin + 2 H+ + 3 phosphate | cytoplasm | 3.1.3.1, 3.1.3.54, 3.1.7.6 | PHO8 | -
r_1744: dihydroneopterin triphosphate pyrophosphatase | 7,8-dihydroneopterin 3'-triphosphate + H2O => 7,8-dihydroneopterin 3'-phosphate + diphosphate + H+ | cytoplasm | - | - | -
r_0348: dihydroneopterin monophosphate dephosphorylase | 7,8-dihydroneopterin 3'-phosphate + H2O => 7,8-dihydroneopterin + phosphate | cytoplasm | 3.6.-.- | GET3 | -
r_0525: GTP cyclohydrolase II | GTP + 3 H2O => 2,5-diamino-4-hydroxy-6-(5-phosphoribosylamino)pyrimidine + diphosphate + formate + 2 H+ | cytoplasm | 3.5.4.25 | RIB1 | -
r_0015: 2,5-diamino-6-ribosylamino-4(3H)-pyrimidinone 5'-phosphate reductase (NADPH) | 2,5-diamino-4-hydroxy-6-(5-phosphoribosylamino)pyrimidine + H+ + NADPH => 2,5-diamino-6-(5-phosphono)ribitylamino-4(3H)-pyrimidinone + NADP(+) | cytoplasm | 1.1.1.302 | RIB7 | -
r_0014: 2,5-diamino-6-ribitylamino-4(3H)-pyrimidinone 5'-phosphate deaminase | 2,5-diamino-6-(5-phosphono)ribitylamino-4(3H)-pyrimidinone + H+ + H2O => 5-amino-6-(5-phosphoribitylamino)uracil + ammonium | cytoplasm | 3.5.4.26, 5.4.99.28 | RIB2 | -
r_2030: pyrimidine phosphatase | 5-amino-6-(5-phosphoribitylamino)uracil + H2O => 5-amino-6-(D-ribitylamino)uracil + phosphate | cytoplasm | - | - | -
r_0535: hexokinase (D-mannose:ATP) | ATP + D-mannose => ADP + D-mannose 6-phosphate + H+ | cytoplasm | 2.7.1.1 | NGK1 or HXK1 or HXK2 | -
r_0540: histidyl-tRNA synthetase | ATP + L-histidine + tRNA(His) => AMP + diphosphate + His-tRNA(His) | mitochondrion | 6.1.1.21 | HTS1 | -
r_0552: hydrogen peroxide reductase (thioredoxin) | H+ + hydrogen peroxide + TRX1 => 2 H2O + TRX1 disulphide | peroxisome | 1.11.1.15 | (TRX2 and AHP1) or (TRX1 and AHP1) | -
r_0554: hydroxyacylglutathione hydrolase | (R)-S-lactoylglutathione + H2O => (R)-lactate + glutathione + H+ | mitochondrion | 3.1.2.6 | GLO4 | -
r_0484: glutathione peroxidase, mitochondria | 2 glutathione + hydrogen peroxide => glutathione disulfide + 2 H2O | mitochondrion | - | GRX5 | -
r_0482: glutathione oxidoreductase | glutathione disulfide + H+ + NADPH => 2 glutathione + NADP(+) | mitochondrion | 1.8.1.7 | GRX5 and GLR1 | -
r_4201: Glutathione S-transferase 1 (EC 2.5.1.18) (GST-I) | glutathione + RX => HX + R-S-glutathione | mitochondrion | 2.5.1.18 | GTT2 | -
r_4201_REV: Glutathione S-transferase 1 (EC 2.5.1.18) (GST-I) (reversible) | HX + R-S-glutathione => glutathione + RX | mitochondrion | 2.5.1.18 | GTT2 | -
r_0558: hydroxymethylglutaryl CoA reductase | 3-hydroxy-3-methylglutaryl-CoA + 2 H+ + 2 NADPH => (R)-mevalonate + CoA + 2 NADP(+) | cytoplasm | 1.1.1.34 | HMG2 or HMG1 | -
r_0735: mevalonate kinase (atp) | (R)-mevalonate + ATP => (R)-5-phosphomevalonic acid + ADP + H+ | cytoplasm | 2.7.1.36 | ERG12 | -
r_0737: mevalonate kinase (gtp) | (R)-mevalonate + GTP => (R)-5-phosphomevalonic acid + GDP + H+ | cytoplasm | 2.7.1.36 | ERG12 | -
r_0568: inorganic diphosphatase | diphosphate + H2O => H+ + 2 phosphate | cytoplasm | 3.6.1.1 | IPP1 | -
r_0569: inorganic diphosphatase | diphosphate + H2O => H+ + 2 phosphate | mitochondrion | 3.6.1.1 | PPA2 | -
r_0596: IPS phospholipase C | H2O + mannosylinositol phosphorylceramide A (C24) => ceramide-1 (C24) + mannose-1D-myo-inositol 1-phosphate | endoplasmic reticulum | 3.1.4.- | ISC1 | -
r_0259: ceramide-1 hydroxylase (24C) | ceramide-1 (C24) + H+ + NADPH + oxygen => ceramide-2 (C24) + H2O + NADP(+) | endoplasmic reticulum | 1.-.-.- | SUR2 | -
r_0267: ceramide-3 synthase (24C) | ceramide-2 (C24) + H+ + NADPH + oxygen => ceramide-3 (C24) + H2O + NADP(+) | endoplasmic reticulum | 1.-.-.- | SCS7 | -
r_0269: ceramide-4 synthase (24C) | ceramide-3 (C24) + H+ + NADPH + oxygen => ceramide-4 (C24) + H2O + NADP(+) | endoplasmic reticulum | 1.-.-.- | SCS7 | -
r_0342: dihydroceramidase | ceramide-2 (C24) + H2O => lignoceric acid + phytosphingosine | endoplasmic reticulum | 3.5.1.- | YDC1 | -
r_0340: dihydroceramidase | lignoceric acid + sphinganine => ceramide-1 (C24) + H2O | endoplasmic reticulum | 3.5.1.- | YDC1 | -
r_0260: ceramide-1 hydroxylase (24C) | ceramide-1 (C24) + H+ + NADPH + oxygen => ceramide-2' (C24) + H2O + NADP(+) | endoplasmic reticulum | 1.-.-.- | SCS7 | -
r_0340_REV: dihydroceramidase (reversible) | ceramide-1 (C24) + H2O => lignoceric acid + sphinganine | endoplasmic reticulum | 3.5.1.- | YDC1 | -
r_0919: phytoceramidase | lignoceric acid + phytosphingosine => ceramide-2 (C24) + H2O | endoplasmic reticulum | 3.5.1.- | YPC1 | -
r_0263: ceramide-1 synthase (24C) | sphinganine + tetracosanoyl-CoA => ceramide-1 (C24) + CoA + H+ | endoplasmic reticulum | 2.3.1.24 | LAC1 and LAG1 and LIP1 | -
r_0264: ceramide-1 synthase (26C) | hexacosanoyl-CoA + sphinganine => ceramide-1 (C26) + CoA + H+ | endoplasmic reticulum | 2.3.1.24 | LAC1 and LAG1 and LIP1 | -
r_0261: ceramide-1 hydroxylase (26C) | ceramide-1 (C26) + H+ + NADPH + oxygen => ceramide-2 (C26) + H2O + NADP(+) | endoplasmic reticulum | 1.-.-.- | SUR2 | -
r_0268: ceramide-3 synthase (26C) | ceramide-2 (C26) + H+ + NADPH + oxygen => ceramide-3 (C26) + H2O + NADP(+) | endoplasmic reticulum | 1.-.-.- | SCS7 | -
r_0270: ceramide-4 synthase (26C) | ceramide-3 (C26) + H+ + NADPH + oxygen => ceramide-4 (C26) + H2O + NADP(+) | endoplasmic reticulum | 1.-.-.- | SCS7 | -
r_0343: dihydroceramidase | ceramide-2 (C26) + H2O => cerotic acid + phytosphingosine | endoplasmic reticulum | 3.5.1.- | YDC1 | -
r_0341: dihydroceramidase | cerotic acid + sphinganine => ceramide-1 (C26) + H2O | endoplasmic reticulum | 3.5.1.- | YDC1 | -
r_0262: ceramide-1 hydroxylase (26C) | ceramide-1 (C26) + H+ + NADPH + oxygen => ceramide-2' (C26) + H2O + NADP(+) | endoplasmic reticulum | 1.-.-.- | SCS7 | -
r_0341_REV: dihydroceramidase (reversible) | ceramide-1 (C26) + H2O => cerotic acid + sphinganine | endoplasmic reticulum | 3.5.1.- | YDC1 | -
r_0920: phytoceramidase | cerotic acid + phytosphingosine => ceramide-2 (C26) + H2O | endoplasmic reticulum | 1.14.14.- | DIT2 | -
r_0922: phytosphingosine synthesis | H+ + NADPH + oxygen + sphinganine => H2O + NADP(+) + phytosphingosine | endoplasmic reticulum | 1.-.-.- | SUR2 | -
r_0265: ceramide-2 synthase (24C) | phytosphingosine + tetracosanoyl-CoA => ceramide-2 (C24) + CoA + H+ | endoplasmic reticulum | 2.3.1.24 | LAC1 and LAG1 and LIP1 | -
r_0266: ceramide-2 synthase (26C) | hexacosanoyl-CoA + phytosphingosine => ceramide-2 (C26) + CoA + H+ | endoplasmic reticulum | 2.3.1.24 | LAC1 and LAG1 and LIP1 | -
r_1006: sphingolipid long chain base kinase (phytosphingosine) | ATP + phytosphingosine => ADP + H+ + phytosphingosine 1-phosphate | endoplasmic reticulum | 2.7.1.91 | LCB5 or LCB4 | -
r_0921: Phytosphingosine phosphate lyase | phytosphingosine 1-phosphate => 2-hydroxyhexadecanal + O-phosphoethanolamine | endoplasmic reticulum | 4.1.2.27 | DPL1 | -
r_1004: sphingoid base-phosphate phosphatase (phytosphingosine 1-phosphate) | H2O + phytosphingosine 1-phosphate => phosphate + phytosphingosine | endoplasmic reticulum | 3.1.3.- | LCB3 or YSR3 | -
r_1007: sphingolipid long chain base kinase (sphinganine) | ATP + sphinganine => ADP + H+ + sphinganine 1-phosphate | endoplasmic reticulum | 2.7.1.91 | LCB5 or LCB4 | -
r_1003: sphinganine phosphate lyase | sphinganine 1-phosphate => hexadecanal + O-phosphoethanolamine | endoplasmic reticulum | 4.1.2.27 | DPL1 | -
r_1005: sphingoid base-phosphate phosphatase (sphinganine 1-phosphatase) | H2O + sphinganine 1-phosphate => phosphate + sphinganine | endoplasmic reticulum | 3.1.3.- | LCB3 or YSR3 | -
r_0597: IPS phospholipase C | H2O + mannosylinositol phosphorylceramide A (C26) => ceramide-1 (C26) + mannose-1D-myo-inositol 1-phosphate | endoplasmic reticulum | 3.1.4.- | ISC1 | -
r_0598: IPS phospholipase C | H2O + mannosylinositol phosphorylceramide B' (C24) => ceramide-2' (C24) + mannose-1D-myo-inositol 1-phosphate | endoplasmic reticulum | 3.1.4.- | ISC1 | -
r_0599: IPS phospholipase C | H2O + mannosylinositol phosphorylceramide B' (C26) => ceramide-2' (C26) + mannose-1D-myo-inositol 1-phosphate | endoplasmic reticulum | 3.1.4.- | ISC1 | -
r_0600: IPS phospholipase C | H2O + mannosylinositol phosphorylceramide B (C24) => ceramide-2 (C24) + mannose-1D-myo-inositol 1-phosphate | endoplasmic reticulum | 3.1.4.- | ISC1 | -
r_0601: IPS phospholipase C | H2O + mannosylinositol phosphorylceramide B (C26) => ceramide-2 (C26) + mannose-1D-myo-inositol 1-phosphate | endoplasmic reticulum | 3.1.4.- | ISC1 | -
r_0602: IPS phospholipase C | H2O + mannosylinositol phosphorylceramide C (C24) => ceramide-3 (C24) + mannose-1D-myo-inositol 1-phosphate | endoplasmic reticulum | 3.1.4.- | ISC1 | -
r_0603: IPS phospholipase C | H2O + mannosylinositol phosphorylceramide C (C26) => ceramide-3 (C26) + mannose-1D-myo-inositol 1-phosphate | endoplasmic reticulum | 3.1.4.- | ISC1 | -
r_0604: IPS phospholipase C | H2O + mannosylinositol phosphorylceramide D (C24) => ceramide-4 (C24) + mannose-1D-myo-inositol 1-phosphate | endoplasmic reticulum | 3.1.4.- | ISC1 | -
r_0605: IPS phospholipase C | H2O + mannosylinositol phosphorylceramide D (C26) => ceramide-4 (C26) + mannose-1D-myo-inositol 1-phosphate | endoplasmic reticulum | 3.1.4.- | ISC1 | -
r_0606: IPS phospholipase C | H2O + inositol phosphomannosylinositol phosphoceramide A (C24) => ceramide-1 (C24) + mannose-(1D-myo-inositol 1-phosphate)2 | endoplasmic reticulum | 3.1.4.- | ISC1 | -
r_0607: IPS phospholipase C | H2O + inositol phosphomannosylinositol phosphoceramide A (C26) => ceramide-1 (C26) + mannose-(1D-myo-inositol 1-phosphate)2 | endoplasmic reticulum | 3.1.4.- | ISC1 | -
r_0608: IPS phospholipase C | H2O + inositol phosphomannosylinositol phosphoceramide B' (C24) => ceramide-2' (C24) + mannose-(1D-myo-inositol 1-phosphate)2 | endoplasmic reticulum | 3.1.4.- | ISC1 | -
r_0609: IPS phospholipase C | H2O + inositol phosphomannosylinositol phosphoceramide B' (C26) => ceramide-2' (C26) + mannose-(1D-myo-inositol 1-phosphate)2 | endoplasmic reticulum | 3.1.4.- | ISC1 | -
r_0610: IPS phospholipase C | H2O + inositol phosphomannosylinositol phosphoceramide B (C24) => ceramide-2 (C24) + mannose-(1D-myo-inositol 1-phosphate)2 | endoplasmic reticulum | 3.1.4.- | ISC1 | -
r_0611: IPS phospholipase C | H2O + inositol phosphomannosylinositol phosphoceramide B (C26) => ceramide-2 (C26) + mannose-(1D-myo-inositol 1-phosphate)2 | endoplasmic reticulum | 3.1.4.- | ISC1 | -
r_0612: IPS phospholipase C | H2O + inositol phosphomannosylinositol phosphoceramide C (C24) => ceramide-3 (C24) + mannose-(1D-myo-inositol 1-phosphate)2 | endoplasmic reticulum | 3.1.4.- | ISC1 | -
r_0613: IPS phospholipase C | H2O + inositol phosphomannosylinositol phosphoceramide C (C26) => ceramide-3 (C26) + mannose-(1D-myo-inositol 1-phosphate)2 | endoplasmic reticulum | 3.1.4.- | ISC1 | -
r_0614: IPS phospholipase C | H2O + inositol phosphomannosylinositol phosphoceramide D (C24) => ceramide-4 (C24) + mannose-(1D-myo-inositol 1-phosphate)2 | endoplasmic reticulum | 3.1.4.- | ISC1 | -
r_0615: IPS phospholipase C | H2O + inositol phosphomannosylinositol phosphoceramide D (C26) => ceramide-4 (C26) + mannose-(1D-myo-inositol 1-phosphate)2 | endoplasmic reticulum | 3.1.4.- | ISC1 | -
r_0616: IPS phospholipase C | H2O + inositol-P-ceramide A (C24) => 1D-myo-inositol 3-phosphate + ceramide-1 (C24) + 2 H+ | mitochondrion | 3.1.4.- | ISC1 | -
r_0617: IPS phospholipase C | H2O + inositol-P-ceramide A (C26) => 1D-myo-inositol 3-phosphate + ceramide-1 (C26) + 2 H+ | mitochondrion | 3.1.4.- | ISC1 | -
r_0618: IPS phospholipase C | H2O + inositol-P-ceramide B' (C24) => 1D-myo-inositol 3-phosphate + ceramide-2' (C24) + 2 H+ | mitochondrion | 3.1.4.- | ISC1 | -
r_0619: IPS phospholipase C | H2O + inositol-P-ceramide B' (C26) => 1D-myo-inositol 3-phosphate + ceramide-2' (C26) + 2 H+ | mitochondrion | 3.1.4.- | ISC1 | -
r_0620: IPS phospholipase C | H2O + inositol-P-ceramide B (C24) => 1D-myo-inositol 3-phosphate + ceramide-2 (C24) + 2 H+ | mitochondrion | 3.1.4.- | ISC1 | -
r_0621: IPS phospholipase C | H2O + inositol-P-ceramide B (C26) => 1D-myo-inositol 3-phosphate + ceramide-2 (C26) + 2 H+ | mitochondrion | 3.1.4.- | ISC1 | -
r_0622: IPS phospholipase C | H2O + inositol-P-ceramide C (C24) => 1D-myo-inositol 3-phosphate + ceramide-3 (C24) + 2 H+ | mitochondrion | 3.1.4.- | ISC1 | -
r_0623: IPS phospholipase C | H2O + inositol-P-ceramide C (C26) => 1D-myo-inositol 3-phosphate + ceramide-3 (C26) + 2 H+ | mitochondrion | 3.1.4.- | ISC1 | -
r_0624: IPS phospholipase C | H2O + inositol-P-ceramide D (C24) => 1D-myo-inositol 3-phosphate + ceramide-4 (C24) + 2 H+ | mitochondrion | 3.1.4.- | ISC1 | -
r_0625: IPS phospholipase C | H2O + inositol-P-ceramide D (C26) => 1D-myo-inositol 3-phosphate + ceramide-4 (C26) + 2 H+ | mitochondrion | 3.1.4.- | ISC1 | -
r_0626: IPS phospholipase C | H2O + mannosylinositol phosphorylceramide A (C24) => ceramide-1 (C24) + mannose-1D-myo-inositol 1-phosphate | mitochondrion | 3.1.4.- | ISC1 | -
r_0627: IPS phospholipase C | H2O + mannosylinositol phosphorylceramide A (C26) => ceramide-1 (C26) + mannose-1D-myo-inositol 1-phosphate | mitochondrion | 3.1.4.- | ISC1 | -
r_0628: IPS phospholipase C | H2O + mannosylinositol phosphorylceramide B' (C24) => ceramide-2' (C24) + mannose-1D-myo-inositol 1-phosphate | mitochondrion | 3.1.4.- | ISC1 | -
r_0629: IPS phospholipase C | H2O + mannosylinositol phosphorylceramide B' (C26) => ceramide-2' (C26) + mannose-1D-myo-inositol 1-phosphate | mitochondrion | 3.1.4.- | ISC1 | -
r_0630: IPS phospholipase C | H2O + mannosylinositol phosphorylceramide B (C24) => ceramide-2 (C24) + mannose-1D-myo-inositol 1-phosphate | mitochondrion | 3.1.4.- | ISC1 | -
r_0631: IPS phospholipase C | H2O + mannosylinositol phosphorylceramide B (C26) => ceramide-2 (C26) + mannose-1D-myo-inositol 1-phosphate | mitochondrion | 3.1.4.- | ISC1 | -
r_0632: IPS phospholipase C | H2O + mannosylinositol phosphorylceramide C (C24) => ceramide-3 (C24) + mannose-1D-myo-inositol 1-phosphate | mitochondrion | 3.1.4.- | ISC1 | -
r_0633: IPS phospholipase C | H2O + mannosylinositol phosphorylceramide C (C26) => ceramide-3 (C26) + mannose-1D-myo-inositol 1-phosphate | mitochondrion | 3.1.4.- | ISC1 | -
r_0634: IPS phospholipase C | H2O + mannosylinositol phosphorylceramide D (C24) => ceramide-4 (C24) + mannose-1D-myo-inositol 1-phosphate | mitochondrion | 3.1.4.- | ISC1 | -
r_0635: IPS phospholipase C | H2O + mannosylinositol phosphorylceramide D (C26) => ceramide-4 (C26) + mannose-1D-myo-inositol 1-phosphate | mitochondrion | 3.1.4.- | ISC1 | -
r_0636: IPS phospholipase C | H2O + inositol phosphomannosylinositol phosphoceramide A (C24) => ceramide-1 (C24) + mannose-(1D-myo-inositol 1-phosphate)2 | mitochondrion | 3.1.4.- | ISC1 | -
r_0637: IPS phospholipase C | H2O + inositol phosphomannosylinositol phosphoceramide A (C26) => ceramide-1 (C26) + mannose-(1D-myo-inositol 1-phosphate)2 | mitochondrion | 3.1.4.- | ISC1 | -
r_0638: IPS phospholipase C | H2O + inositol phosphomannosylinositol phosphoceramide B' (C24) => ceramide-2' (C24) + mannose-(1D-myo-inositol 1-phosphate)2 | mitochondrion | 3.1.4.- | ISC1 | -
r_0639: IPS phospholipase C | H2O + inositol phosphomannosylinositol phosphoceramide B' (C26) => ceramide-2' (C26) + mannose-(1D-myo-inositol 1-phosphate)2 | mitochondrion | 3.1.4.- | ISC1 | -
r_0640: IPS phospholipase C | H2O + inositol phosphomannosylinositol phosphoceramide B (C24) => ceramide-2 (C24) + mannose-(1D-myo-inositol 1-phosphate)2 | mitochondrion | 3.1.4.- | ISC1 | -
r_0641: IPS phospholipase C | H2O + inositol phosphomannosylinositol phosphoceramide B (C26) => ceramide-2 (C26) + mannose-(1D-myo-inositol 1-phosphate)2 | mitochondrion | 3.1.4.- | ISC1 | -
r_0642: IPS phospholipase C | H2O + inositol phosphomannosylinositol phosphoceramide C (C24) => ceramide-3 (C24) + mannose-(1D-myo-inositol 1-phosphate)2 | mitochondrion | 3.1.4.- | ISC1 | -
r_0643: IPS phospholipase C | H2O + inositol phosphomannosylinositol phosphoceramide C (C26) => ceramide-3 (C26) + mannose-(1D-myo-inositol 1-phosphate)2 | mitochondrion | 3.1.4.- | ISC1 | -
r_0644: IPS phospholipase C | H2O + inositol phosphomannosylinositol phosphoceramide D (C24) => ceramide-4 (C24) + mannose-(1D-myo-inositol 1-phosphate)2 | mitochondrion | 3.1.4.- | ISC1 | -
r_0645: IPS phospholipase C | H2O + inositol phosphomannosylinositol phosphoceramide D (C26) => ceramide-4 (C26) + mannose-(1D-myo-inositol 1-phosphate)2 | mitochondrion | 3.1.4.- | ISC1 | -
r_0646: IPS phospholipase C | H2O + inositol-P-ceramide A (C24) => 1D-myo-inositol 1-phosphate + ceramide-1 (C24) + 2 H+ | endoplasmic reticulum | 3.1.4.- | ISC1 | -
r_0647: IPS phospholipase C | H2O + inositol-P-ceramide A (C26) => 1D-myo-inositol 1-phosphate + ceramide-1 (C26) + 2 H+ | endoplasmic reticulum | 3.1.4.- | ISC1 | -
r_0648: IPS phospholipase C | H2O + inositol-P-ceramide B' (C24) => 1D-myo-inositol 1-phosphate + ceramide-2' (C24) + 2 H+ | endoplasmic reticulum | 3.1.4.- | ISC1 | -
r_0649: IPS phospholipase C | H2O + inositol-P-ceramide B' (C26) => 1D-myo-inositol 1-phosphate + ceramide-2' (C26) + 2 H+ | endoplasmic reticulum | 3.1.4.- | ISC1 | -
r_0650: IPS phospholipase C | H2O + inositol-P-ceramide B (C24) => 1D-myo-inositol 1-phosphate + ceramide-2 (C24) + 2 H+ | endoplasmic reticulum | 3.1.4.- | ISC1 | -
r_0651: IPS phospholipase C | H2O + inositol-P-ceramide B (C26) => 1D-myo-inositol 1-phosphate + ceramide-2 (C26) + 2 H+ | endoplasmic reticulum | 3.1.4.- | ISC1 | -
r_0652: IPS phospholipase C | H2O + inositol-P-ceramide C (C24) => 1D-myo-inositol 1-phosphate + ceramide-3 (C24) + 2 H+ | endoplasmic reticulum | 3.1.4.- | ISC1 | -
r_0653: IPS phospholipase C | H2O + inositol-P-ceramide C (C26) => 1D-myo-inositol 1-phosphate + ceramide-3 (C26) + 2 H+ | endoplasmic reticulum | 3.1.4.- | ISC1 | -
r_0654: IPS phospholipase C | H2O + inositol-P-ceramide D (C24) => 1D-myo-inositol 1-phosphate + ceramide-4 (C24) + 2 H+ | endoplasmic reticulum | 3.1.4.- | ISC1 | -
r_0655: IPS phospholipase C | H2O + inositol-P-ceramide D (C26) => 1D-myo-inositol 1-phosphate + ceramide-4 (C26) + 2 H+ | endoplasmic reticulum | 3.1.4.- | ISC1 | -
r_0680: L-asparaginase | H2O + L-asparagine => ammonium + L-aspartate | extracellular | 3.5.1.1 | ASP3-1 or ASP3-2 or ASP3-3 or ASP3-4 | -
r_0691: L-sorbitol dehydrogenase (L-sorbose-producing) | L-glucitol + NAD => H+ + L-sorbose + NADH | cytoplasm | 1.1.1.14 | SOR1 | -
r_4221_REV: D-Iditol:NAD+ 2-oxidoreductase (reversible) | H+ + L-sorbose + NADH => NAD + L-iditol | cytoplasm | 1.1.1.14 | SOR2 | -
r_4221: D-Iditol:NAD+ 2-oxidoreductase | NAD + L-iditol => H+ + L-sorbose + NADH | cytoplasm | 1.1.1.14 | SOR2 | -
r_0693: L-threonine deaminase | L-threonine => 2-oxobutanoate + ammonium | mitochondrion | 4.3.1.19 | ILV1 | -
r_0698: lanosterol synthase | (S)-2,3-epoxysqualene => lanosterol | cytoplasm | 5.4.99.7 | ERG7 | -
r_0317: cytochrome P450 lanosterol 14-alpha-demethylase (NADP) | 2 H+ + lanosterol + 3 NADPH + 3 oxygen => 4,4-dimethyl-5alpha-cholesta-8,14,24-trien-3beta-ol + formate + 4 H2O + 3 NADP(+) | cytoplasm | 1.14.13.70, 1.6.2.4 | ERG11 and NCP1 | -